AGORA2 Enterococcus faecalis DS5: Propanoate metabolism
Organism: Enterococcus faecalis DS5
9 reactions and 15 genes.

reaction | equation | compartment | EC | gene rule | PMID
2HBO: 2-Hydroxybutyrate:NAD+ Oxidoreductase | 2-Hydroxybutyrate + NAD+ <-> 2-Oxobutanoate + H+ + NADH | cytosol | 1.1.1.27 | WP_002356251.1 or EFEG_RS11840 or EFEG_RS08495 or WP_002358635.1 | -
OBTFL: 2-Oxobutanoate formate lyase | 2-Oxobutanoate + CoA -> Formate + Propanoyl-CoA | cytosol | 2.3.1.54 | EFEG_RS19570 | -
PTA2: Phosphate acetyltransferase | phosphate + Propanoyl-CoA -> CoA + Propanoyl phosphate | cytosol | 2.3.1.8 | WP_002355836.1 or EFEG_RS10375 | -
PPAKr: Propionate kinase | ADP + Propanoyl phosphate <-> ATP + Propionate | cytosol | 2.7.2.1 | WP_002357064.1 or EFEG_RS20905 | -
PYRCT: S 2 Methyl 3 oxopropanoyl CoA pyruvate carboxyltransferase | (S)-methylmalonyl-CoA(5-) + Pyruvate <-> Oxaloacetate + Propanoyl-CoA | cytosol | - | EFEG_RS20065 or WP_002357411.1 | -
MALCOAPYRCT: Malonyl CoA pyruvate carboxytransferase | Malonyl-CoA + Pyruvate <-> Acetyl-CoA + Oxaloacetate | cytosol | - | WP_002357411.1 or EFEG_RS20065 | -
AACOAT: Acetoacetyl Coenzyme A:Acetate Coa-Transferase | Acetoacetate + ATP + CoA -> Acetoacetyl-CoA + AMP + Diphosphate | cytosol | 6.2.1.16 | unknown gene and EFEG_RS12655 | -
BFAPT: ATP:branched-chain-fatty-acid 1-phosphotransferase | ATP + H+ + Isobutyrate, 2-Methylpropanoate <-> 2-Methylpropanoyl phosphate + ADP | cytosol | - | WP_002391510.1 | -
MMSAD5: 3-Oxopropanoate:NADP+ oxidoreductase (decarboxylating, CoA-acetylating) | CoA + 3-oxopropanoate + NADP+ <-> H+ + Malonyl-CoA + NADPH | cytosol | - | EFEG_RS17785 or WP_002399334.1 | -

Genes: WP_002356251.1, EFEG_RS11840, EFEG_RS08495, WP_002358635.1, EFEG_RS12655, WP_002391510.1, WP_002357411.1, EFEG_RS20065, EFEG_RS17785, WP_002399334.1, EFEG_RS19570, WP_002357064.1, EFEG_RS20905, WP_002355836.1, EFEG_RS10375